One subsystem of The Consensus Genome-Scale Metabolic Model of Yeast (hongzhonglu/digital_cell_course), a genome-scale metabolic model of Saccharomyces cerevisiae S288C: 160 reactions and 3 genes (part 1 of 2).

1. inositolphosphotransferase (PI (1-16:0, 2-16:1) MIPC-A (C24)), EC 2.-.-.-
   mannosylinositol phosphorylceramide A (C24) [Golgi] + 1-phosphatidyl-1D-myo-inositol (1-16:0, 2-16:1) [Golgi membrane] → inositol phosphomannosylinositol phosphoceramide A (C24) [Golgi] + diglyceride (1-16:0, 2-16:1) [Golgi membrane]
   Genes: IPT1 [YDR072C]
   Evidence: PMID 18296751, 9368028

2. inositolphosphotransferase (PI (1-16:1, 2-16:1) MIPC-A (C24)), EC 2.-.-.-
   mannosylinositol phosphorylceramide A (C24) [Golgi] + 1-phosphatidyl-1D-myo-inositol (1-16:1, 2-16:1) [Golgi membrane] → inositol phosphomannosylinositol phosphoceramide A (C24) [Golgi] + diglyceride (1-16:1, 2-16:1) [Golgi membrane]
   Genes: IPT1 [YDR072C]
   Evidence: PMID 18296751, 9368028

3. inositolphosphotransferase (PI (1-18:0, 2-16:1) MIPC-A (C24)), EC 2.-.-.-
   mannosylinositol phosphorylceramide A (C24) [Golgi] + 1-phosphatidyl-1D-myo-inositol (1-18:0, 2-16:1) [Golgi membrane] → inositol phosphomannosylinositol phosphoceramide A (C24) [Golgi] + diglyceride (1-18:0, 2-16:1) [Golgi membrane]
   Genes: IPT1 [YDR072C]
   Evidence: PMID 18296751, 9368028

4. inositolphosphotransferase (PI (1-18:1, 2-16:1) MIPC-A (C24)), EC 2.-.-.-
   mannosylinositol phosphorylceramide A (C24) [Golgi] + 1-phosphatidyl-1D-myo-inositol (1-18:1, 2-16:1) [Golgi membrane] → inositol phosphomannosylinositol phosphoceramide A (C24) [Golgi] + diglyceride (1-18:1, 2-16:1) [Golgi membrane]
   Genes: IPT1 [YDR072C]
   Evidence: PMID 18296751, 9368028

5. inositolphosphotransferase (PI (1-16:0, 2-18:1) MIPC-A (C24)), EC 2.-.-.-
   mannosylinositol phosphorylceramide A (C24) [Golgi] + 1-phosphatidyl-1D-myo-inositol (1-16:0, 2-18:1) [Golgi membrane] → inositol phosphomannosylinositol phosphoceramide A (C24) [Golgi] + diglyceride (1-16:0, 2-18:1) [Golgi membrane]
   Genes: IPT1 [YDR072C]
   Evidence: PMID 18296751, 9368028

6. inositolphosphotransferase (PI (1-16:1, 2-18:1) MIPC-A (C24)), EC 2.-.-.-
   mannosylinositol phosphorylceramide A (C24) [Golgi] + 1-phosphatidyl-1D-myo-inositol (1-16:1, 2-18:1) [Golgi membrane] → inositol phosphomannosylinositol phosphoceramide A (C24) [Golgi] + diglyceride (1-16:1, 2-18:1) [Golgi membrane]
   Genes: IPT1 [YDR072C]
   Evidence: PMID 18296751, 9368028

7. inositolphosphotransferase (PI (1-18:0, 2-18:1) MIPC-A (C24)), EC 2.-.-.-
   mannosylinositol phosphorylceramide A (C24) [Golgi] + 1-phosphatidyl-1D-myo-inositol (1-18:0, 2-18:1) [Golgi membrane] → inositol phosphomannosylinositol phosphoceramide A (C24) [Golgi] + diglyceride (1-18:0, 2-18:1) [Golgi membrane]
   Genes: IPT1 [YDR072C]
   Evidence: PMID 18296751, 9368028

8. inositolphosphotransferase (PI (1-18:1, 2-18:1) MIPC-A (C24)), EC 2.-.-.-
   mannosylinositol phosphorylceramide A (C24) [Golgi] + 1-phosphatidyl-1D-myo-inositol (1-18:1, 2-18:1) [Golgi membrane] → inositol phosphomannosylinositol phosphoceramide A (C24) [Golgi] + diglyceride (1-18:1, 2-18:1) [Golgi membrane]
   Genes: IPT1 [YDR072C]
   Evidence: PMID 18296751, 9368028

9. inositolphosphotransferase (PI (1-16:0, 2-16:1) MIPC-A (C26)), EC 2.-.-.-
   mannosylinositol phosphorylceramide A (C26) [Golgi] + 1-phosphatidyl-1D-myo-inositol (1-16:0, 2-16:1) [Golgi membrane] → inositol phosphomannosylinositol phosphoceramide A (C26) [Golgi] + diglyceride (1-16:0, 2-16:1) [Golgi membrane]
   Genes: IPT1 [YDR072C]
   Evidence: PMID 18296751, 9368028

10. inositolphosphotransferase (PI (1-16:1, 2-16:1) MIPC-A (C26)), EC 2.-.-.-
   mannosylinositol phosphorylceramide A (C26) [Golgi] + 1-phosphatidyl-1D-myo-inositol (1-16:1, 2-16:1) [Golgi membrane] → inositol phosphomannosylinositol phosphoceramide A (C26) [Golgi] + diglyceride (1-16:1, 2-16:1) [Golgi membrane]
   Genes: IPT1 [YDR072C]
   Evidence: PMID 18296751, 9368028

11. inositolphosphotransferase (PI (1-18:0, 2-16:1) MIPC-A (C26)), EC 2.-.-.-
   mannosylinositol phosphorylceramide A (C26) [Golgi] + 1-phosphatidyl-1D-myo-inositol (1-18:0, 2-16:1) [Golgi membrane] → inositol phosphomannosylinositol phosphoceramide A (C26) [Golgi] + diglyceride (1-18:0, 2-16:1) [Golgi membrane]
   Genes: IPT1 [YDR072C]
   Evidence: PMID 18296751, 9368028

12. inositolphosphotransferase (PI (1-18:1, 2-16:1) MIPC-A (C26)), EC 2.-.-.-
   mannosylinositol phosphorylceramide A (C26) [Golgi] + 1-phosphatidyl-1D-myo-inositol (1-18:1, 2-16:1) [Golgi membrane] → inositol phosphomannosylinositol phosphoceramide A (C26) [Golgi] + diglyceride (1-18:1, 2-16:1) [Golgi membrane]
   Genes: IPT1 [YDR072C]
   Evidence: PMID 18296751, 9368028

13. inositolphosphotransferase (PI (1-16:0, 2-18:1) MIPC-A (C26)), EC 2.-.-.-
   mannosylinositol phosphorylceramide A (C26) [Golgi] + 1-phosphatidyl-1D-myo-inositol (1-16:0, 2-18:1) [Golgi membrane] → inositol phosphomannosylinositol phosphoceramide A (C26) [Golgi] + diglyceride (1-16:0, 2-18:1) [Golgi membrane]
   Genes: IPT1 [YDR072C]
   Evidence: PMID 18296751, 9368028

14. inositolphosphotransferase (PI (1-16:1, 2-18:1) MIPC-A (C26)), EC 2.-.-.-
   mannosylinositol phosphorylceramide A (C26) [Golgi] + 1-phosphatidyl-1D-myo-inositol (1-16:1, 2-18:1) [Golgi membrane] → inositol phosphomannosylinositol phosphoceramide A (C26) [Golgi] + diglyceride (1-16:1, 2-18:1) [Golgi membrane]
   Genes: IPT1 [YDR072C]
   Evidence: PMID 18296751, 9368028

15. inositolphosphotransferase (PI (1-18:0, 2-18:1) MIPC-A (C26)), EC 2.-.-.-
   mannosylinositol phosphorylceramide A (C26) [Golgi] + 1-phosphatidyl-1D-myo-inositol (1-18:0, 2-18:1) [Golgi membrane] → inositol phosphomannosylinositol phosphoceramide A (C26) [Golgi] + diglyceride (1-18:0, 2-18:1) [Golgi membrane]
   Genes: IPT1 [YDR072C]
   Evidence: PMID 18296751, 9368028

16. inositolphosphotransferase (PI (1-18:1, 2-18:1) MIPC-A (C26)), EC 2.-.-.-
   mannosylinositol phosphorylceramide A (C26) [Golgi] + 1-phosphatidyl-1D-myo-inositol (1-18:1, 2-18:1) [Golgi membrane] → inositol phosphomannosylinositol phosphoceramide A (C26) [Golgi] + diglyceride (1-18:1, 2-18:1) [Golgi membrane]
   Genes: IPT1 [YDR072C]
   Evidence: PMID 18296751, 9368028

17. inositolphosphotransferase (PI (1-16:0, 2-16:1) MIPC-B' (C24)), EC 2.-.-.-
   mannosylinositol phosphorylceramide B' (C24) [Golgi] + 1-phosphatidyl-1D-myo-inositol (1-16:0, 2-16:1) [Golgi membrane] → inositol phosphomannosylinositol phosphoceramide B' (C24) [Golgi] + diglyceride (1-16:0, 2-16:1) [Golgi membrane]
   Genes: IPT1 [YDR072C]
   Evidence: PMID 18296751, 9368028

18. inositolphosphotransferase (PI (1-16:1, 2-16:1) MIPC-B' (C24)), EC 2.-.-.-
   mannosylinositol phosphorylceramide B' (C24) [Golgi] + 1-phosphatidyl-1D-myo-inositol (1-16:1, 2-16:1) [Golgi membrane] → inositol phosphomannosylinositol phosphoceramide B' (C24) [Golgi] + diglyceride (1-16:1, 2-16:1) [Golgi membrane]
   Genes: IPT1 [YDR072C]
   Evidence: PMID 18296751, 9368028

19. inositolphosphotransferase (PI (1-18:0, 2-16:1) MIPC-B' (C24)), EC 2.-.-.-
   mannosylinositol phosphorylceramide B' (C24) [Golgi] + 1-phosphatidyl-1D-myo-inositol (1-18:0, 2-16:1) [Golgi membrane] → inositol phosphomannosylinositol phosphoceramide B' (C24) [Golgi] + diglyceride (1-18:0, 2-16:1) [Golgi membrane]
   Genes: IPT1 [YDR072C]
   Evidence: PMID 18296751, 9368028

20. inositolphosphotransferase (PI (1-18:1, 2-16:1) MIPC-B' (C24)), EC 2.-.-.-
   mannosylinositol phosphorylceramide B' (C24) [Golgi] + 1-phosphatidyl-1D-myo-inositol (1-18:1, 2-16:1) [Golgi membrane] → inositol phosphomannosylinositol phosphoceramide B' (C24) [Golgi] + diglyceride (1-18:1, 2-16:1) [Golgi membrane]
   Genes: IPT1 [YDR072C]
   Evidence: PMID 18296751, 9368028

21. inositolphosphotransferase (PI (1-16:0, 2-18:1) MIPC-B' (C24)), EC 2.-.-.-
   mannosylinositol phosphorylceramide B' (C24) [Golgi] + 1-phosphatidyl-1D-myo-inositol (1-16:0, 2-18:1) [Golgi membrane] → inositol phosphomannosylinositol phosphoceramide B' (C24) [Golgi] + diglyceride (1-16:0, 2-18:1) [Golgi membrane]
   Genes: IPT1 [YDR072C]
   Evidence: PMID 18296751, 9368028

22. inositolphosphotransferase (PI (1-16:1, 2-18:1) MIPC-B' (C24)), EC 2.-.-.-
   mannosylinositol phosphorylceramide B' (C24) [Golgi] + 1-phosphatidyl-1D-myo-inositol (1-16:1, 2-18:1) [Golgi membrane] → inositol phosphomannosylinositol phosphoceramide B' (C24) [Golgi] + diglyceride (1-16:1, 2-18:1) [Golgi membrane]
   Genes: IPT1 [YDR072C]
   Evidence: PMID 18296751, 9368028

23. inositolphosphotransferase (PI (1-18:0, 2-18:1) MIPC-B' (C24)), EC 2.-.-.-
   mannosylinositol phosphorylceramide B' (C24) [Golgi] + 1-phosphatidyl-1D-myo-inositol (1-18:0, 2-18:1) [Golgi membrane] → inositol phosphomannosylinositol phosphoceramide B' (C24) [Golgi] + diglyceride (1-18:0, 2-18:1) [Golgi membrane]
   Genes: IPT1 [YDR072C]
   Evidence: PMID 18296751, 9368028

24. inositolphosphotransferase (PI (1-18:1, 2-18:1) MIPC-B' (C24)), EC 2.-.-.-
   mannosylinositol phosphorylceramide B' (C24) [Golgi] + 1-phosphatidyl-1D-myo-inositol (1-18:1, 2-18:1) [Golgi membrane] → inositol phosphomannosylinositol phosphoceramide B' (C24) [Golgi] + diglyceride (1-18:1, 2-18:1) [Golgi membrane]
   Genes: IPT1 [YDR072C]
   Evidence: PMID 18296751, 9368028

25. inositolphosphotransferase (PI (1-16:0, 2-16:1) MIPC-B' (C26)), EC 2.-.-.-
   mannosylinositol phosphorylceramide B' (C26) [Golgi] + 1-phosphatidyl-1D-myo-inositol (1-16:0, 2-16:1) [Golgi membrane] → inositol phosphomannosylinositol phosphoceramide B' (C26) [Golgi] + diglyceride (1-16:0, 2-16:1) [Golgi membrane]
   Genes: IPT1 [YDR072C]
   Evidence: PMID 18296751, 9368028

26. inositolphosphotransferase (PI (1-16:1, 2-16:1) MIPC-B' (C26)), EC 2.-.-.-
   mannosylinositol phosphorylceramide B' (C26) [Golgi] + 1-phosphatidyl-1D-myo-inositol (1-16:1, 2-16:1) [Golgi membrane] → inositol phosphomannosylinositol phosphoceramide B' (C26) [Golgi] + diglyceride (1-16:1, 2-16:1) [Golgi membrane]
   Genes: IPT1 [YDR072C]
   Evidence: PMID 18296751, 9368028

27. inositolphosphotransferase (PI (1-18:0, 2-16:1) MIPC-B' (C26)), EC 2.-.-.-
   mannosylinositol phosphorylceramide B' (C26) [Golgi] + 1-phosphatidyl-1D-myo-inositol (1-18:0, 2-16:1) [Golgi membrane] → inositol phosphomannosylinositol phosphoceramide B' (C26) [Golgi] + diglyceride (1-18:0, 2-16:1) [Golgi membrane]
   Genes: IPT1 [YDR072C]
   Evidence: PMID 18296751, 9368028

28. inositolphosphotransferase (PI (1-18:1, 2-16:1) MIPC-B' (C26)), EC 2.-.-.-
   mannosylinositol phosphorylceramide B' (C26) [Golgi] + 1-phosphatidyl-1D-myo-inositol (1-18:1, 2-16:1) [Golgi membrane] → inositol phosphomannosylinositol phosphoceramide B' (C26) [Golgi] + diglyceride (1-18:1, 2-16:1) [Golgi membrane]
   Genes: IPT1 [YDR072C]
   Evidence: PMID 18296751, 9368028

29. inositolphosphotransferase (PI (1-16:0, 2-18:1) MIPC-B' (C26)), EC 2.-.-.-
   mannosylinositol phosphorylceramide B' (C26) [Golgi] + 1-phosphatidyl-1D-myo-inositol (1-16:0, 2-18:1) [Golgi membrane] → inositol phosphomannosylinositol phosphoceramide B' (C26) [Golgi] + diglyceride (1-16:0, 2-18:1) [Golgi membrane]
   Genes: IPT1 [YDR072C]
   Evidence: PMID 18296751, 9368028

30. inositolphosphotransferase (PI (1-16:1, 2-18:1) MIPC-B' (C26)), EC 2.-.-.-
   mannosylinositol phosphorylceramide B' (C26) [Golgi] + 1-phosphatidyl-1D-myo-inositol (1-16:1, 2-18:1) [Golgi membrane] → inositol phosphomannosylinositol phosphoceramide B' (C26) [Golgi] + diglyceride (1-16:1, 2-18:1) [Golgi membrane]
   Genes: IPT1 [YDR072C]
   Evidence: PMID 18296751, 9368028

31. inositolphosphotransferase (PI (1-18:0, 2-18:1) MIPC-B' (C26)), EC 2.-.-.-
   mannosylinositol phosphorylceramide B' (C26) [Golgi] + 1-phosphatidyl-1D-myo-inositol (1-18:0, 2-18:1) [Golgi membrane] → inositol phosphomannosylinositol phosphoceramide B' (C26) [Golgi] + diglyceride (1-18:0, 2-18:1) [Golgi membrane]
   Genes: IPT1 [YDR072C]
   Evidence: PMID 18296751, 9368028

32. inositolphosphotransferase (PI (1-18:1, 2-18:1) MIPC-B' (C26)), EC 2.-.-.-
   mannosylinositol phosphorylceramide B' (C26) [Golgi] + 1-phosphatidyl-1D-myo-inositol (1-18:1, 2-18:1) [Golgi membrane] → inositol phosphomannosylinositol phosphoceramide B' (C26) [Golgi] + diglyceride (1-18:1, 2-18:1) [Golgi membrane]
   Genes: IPT1 [YDR072C]
   Evidence: PMID 18296751, 9368028

33. inositolphosphotransferase (PI (1-16:0, 2-16:1) MIPC-B (C24)), EC 2.-.-.-
   mannosylinositol phosphorylceramide B (C24) [Golgi] + 1-phosphatidyl-1D-myo-inositol (1-16:0, 2-16:1) [Golgi membrane] → inositol phosphomannosylinositol phosphoceramide B (C24) [Golgi] + diglyceride (1-16:0, 2-16:1) [Golgi membrane]
   Genes: IPT1 [YDR072C]
   Evidence: PMID 18296751, 9368028

34. inositolphosphotransferase (PI (1-16:1, 2-16:1) MIPC-B (C24)), EC 2.-.-.-
   mannosylinositol phosphorylceramide B (C24) [Golgi] + 1-phosphatidyl-1D-myo-inositol (1-16:1, 2-16:1) [Golgi membrane] → inositol phosphomannosylinositol phosphoceramide B (C24) [Golgi] + diglyceride (1-16:1, 2-16:1) [Golgi membrane]
   Genes: IPT1 [YDR072C]
   Evidence: PMID 18296751, 9368028

35. inositolphosphotransferase (PI (1-18:0, 2-16:1) MIPC-B (C24)), EC 2.-.-.-
   mannosylinositol phosphorylceramide B (C24) [Golgi] + 1-phosphatidyl-1D-myo-inositol (1-18:0, 2-16:1) [Golgi membrane] → inositol phosphomannosylinositol phosphoceramide B (C24) [Golgi] + diglyceride (1-18:0, 2-16:1) [Golgi membrane]
   Genes: IPT1 [YDR072C]
   Evidence: PMID 18296751, 9368028

36. inositolphosphotransferase (PI (1-18:1, 2-16:1) MIPC-B (C24)), EC 2.-.-.-
   mannosylinositol phosphorylceramide B (C24) [Golgi] + 1-phosphatidyl-1D-myo-inositol (1-18:1, 2-16:1) [Golgi membrane] → inositol phosphomannosylinositol phosphoceramide B (C24) [Golgi] + diglyceride (1-18:1, 2-16:1) [Golgi membrane]
   Genes: IPT1 [YDR072C]
   Evidence: PMID 18296751, 9368028

37. inositolphosphotransferase (PI (1-16:0, 2-18:1) MIPC-B (C24)), EC 2.-.-.-
   mannosylinositol phosphorylceramide B (C24) [Golgi] + 1-phosphatidyl-1D-myo-inositol (1-16:0, 2-18:1) [Golgi membrane] → inositol phosphomannosylinositol phosphoceramide B (C24) [Golgi] + diglyceride (1-16:0, 2-18:1) [Golgi membrane]
   Genes: IPT1 [YDR072C]
   Evidence: PMID 18296751, 9368028

38. inositolphosphotransferase (PI (1-16:1, 2-18:1) MIPC-B (C24)), EC 2.-.-.-
   mannosylinositol phosphorylceramide B (C24) [Golgi] + 1-phosphatidyl-1D-myo-inositol (1-16:1, 2-18:1) [Golgi membrane] → inositol phosphomannosylinositol phosphoceramide B (C24) [Golgi] + diglyceride (1-16:1, 2-18:1) [Golgi membrane]
   Genes: IPT1 [YDR072C]
   Evidence: PMID 18296751, 9368028

39. inositolphosphotransferase (PI (1-18:0, 2-18:1) MIPC-B (C24)), EC 2.-.-.-
   mannosylinositol phosphorylceramide B (C24) [Golgi] + 1-phosphatidyl-1D-myo-inositol (1-18:0, 2-18:1) [Golgi membrane] → inositol phosphomannosylinositol phosphoceramide B (C24) [Golgi] + diglyceride (1-18:0, 2-18:1) [Golgi membrane]
   Genes: IPT1 [YDR072C]
   Evidence: PMID 18296751, 9368028

40. inositolphosphotransferase (PI (1-18:1, 2-18:1) MIPC-B (C24)), EC 2.-.-.-
   mannosylinositol phosphorylceramide B (C24) [Golgi] + 1-phosphatidyl-1D-myo-inositol (1-18:1, 2-18:1) [Golgi membrane] → inositol phosphomannosylinositol phosphoceramide B (C24) [Golgi] + diglyceride (1-18:1, 2-18:1) [Golgi membrane]
   Genes: IPT1 [YDR072C]
   Evidence: PMID 18296751, 9368028

41. inositolphosphotransferase (PI (1-16:0, 2-16:1) MIPC-B (C26)), EC 2.-.-.-
   mannosylinositol phosphorylceramide B (C26) [Golgi] + 1-phosphatidyl-1D-myo-inositol (1-16:0, 2-16:1) [Golgi membrane] → inositol phosphomannosylinositol phosphoceramide B (C26) [Golgi] + diglyceride (1-16:0, 2-16:1) [Golgi membrane]
   Genes: IPT1 [YDR072C]
   Evidence: PMID 18296751, 9368028

42. inositolphosphotransferase (PI (1-16:1, 2-16:1) MIPC-B (C26)), EC 2.-.-.-
   mannosylinositol phosphorylceramide B (C26) [Golgi] + 1-phosphatidyl-1D-myo-inositol (1-16:1, 2-16:1) [Golgi membrane] → inositol phosphomannosylinositol phosphoceramide B (C26) [Golgi] + diglyceride (1-16:1, 2-16:1) [Golgi membrane]
   Genes: IPT1 [YDR072C]
   Evidence: PMID 18296751, 9368028

43. inositolphosphotransferase (PI (1-18:0, 2-16:1) MIPC-B (C26)), EC 2.-.-.-
   mannosylinositol phosphorylceramide B (C26) [Golgi] + 1-phosphatidyl-1D-myo-inositol (1-18:0, 2-16:1) [Golgi membrane] → inositol phosphomannosylinositol phosphoceramide B (C26) [Golgi] + diglyceride (1-18:0, 2-16:1) [Golgi membrane]
   Genes: IPT1 [YDR072C]
   Evidence: PMID 18296751, 9368028

44. inositolphosphotransferase (PI (1-18:1, 2-16:1) MIPC-B (C26)), EC 2.-.-.-
   mannosylinositol phosphorylceramide B (C26) [Golgi] + 1-phosphatidyl-1D-myo-inositol (1-18:1, 2-16:1) [Golgi membrane] → inositol phosphomannosylinositol phosphoceramide B (C26) [Golgi] + diglyceride (1-18:1, 2-16:1) [Golgi membrane]
   Genes: IPT1 [YDR072C]
   Evidence: PMID 18296751, 9368028

45. inositolphosphotransferase (PI (1-16:0, 2-18:1) MIPC-B (C26)), EC 2.-.-.-
   mannosylinositol phosphorylceramide B (C26) [Golgi] + 1-phosphatidyl-1D-myo-inositol (1-16:0, 2-18:1) [Golgi membrane] → inositol phosphomannosylinositol phosphoceramide B (C26) [Golgi] + diglyceride (1-16:0, 2-18:1) [Golgi membrane]
   Genes: IPT1 [YDR072C]
   Evidence: PMID 18296751, 9368028

46. inositolphosphotransferase (PI (1-16:1, 2-18:1) MIPC-B (C26)), EC 2.-.-.-
   mannosylinositol phosphorylceramide B (C26) [Golgi] + 1-phosphatidyl-1D-myo-inositol (1-16:1, 2-18:1) [Golgi membrane] → inositol phosphomannosylinositol phosphoceramide B (C26) [Golgi] + diglyceride (1-16:1, 2-18:1) [Golgi membrane]
   Genes: IPT1 [YDR072C]
   Evidence: PMID 18296751, 9368028

47. inositolphosphotransferase (PI (1-18:0, 2-18:1) MIPC-B (C26)), EC 2.-.-.-
   mannosylinositol phosphorylceramide B (C26) [Golgi] + 1-phosphatidyl-1D-myo-inositol (1-18:0, 2-18:1) [Golgi membrane] → inositol phosphomannosylinositol phosphoceramide B (C26) [Golgi] + diglyceride (1-18:0, 2-18:1) [Golgi membrane]
   Genes: IPT1 [YDR072C]
   Evidence: PMID 18296751, 9368028

48. inositolphosphotransferase (PI (1-18:1, 2-18:1) MIPC-B (C26)), EC 2.-.-.-
   mannosylinositol phosphorylceramide B (C26) [Golgi] + 1-phosphatidyl-1D-myo-inositol (1-18:1, 2-18:1) [Golgi membrane] → inositol phosphomannosylinositol phosphoceramide B (C26) [Golgi] + diglyceride (1-18:1, 2-18:1) [Golgi membrane]
   Genes: IPT1 [YDR072C]
   Evidence: PMID 18296751, 9368028

49. inositolphosphotransferase (PI (1-16:0, 2-16:1) MIPC-C (C24)), EC 2.-.-.-
   mannosylinositol phosphorylceramide C (C24) [Golgi] + 1-phosphatidyl-1D-myo-inositol (1-16:0, 2-16:1) [Golgi membrane] → inositol phosphomannosylinositol phosphoceramide C (C24) [Golgi] + diglyceride (1-16:0, 2-16:1) [Golgi membrane]
   Genes: IPT1 [YDR072C]
   Evidence: PMID 18296751, 9368028

50. inositolphosphotransferase (PI (1-16:1, 2-16:1) MIPC-C (C24)), EC 2.-.-.-
   mannosylinositol phosphorylceramide C (C24) [Golgi] + 1-phosphatidyl-1D-myo-inositol (1-16:1, 2-16:1) [Golgi membrane] → inositol phosphomannosylinositol phosphoceramide C (C24) [Golgi] + diglyceride (1-16:1, 2-16:1) [Golgi membrane]
   Genes: IPT1 [YDR072C]
   Evidence: PMID 18296751, 9368028

51. inositolphosphotransferase (PI (1-18:0, 2-16:1) MIPC-C (C24)), EC 2.-.-.-
   mannosylinositol phosphorylceramide C (C24) [Golgi] + 1-phosphatidyl-1D-myo-inositol (1-18:0, 2-16:1) [Golgi membrane] → inositol phosphomannosylinositol phosphoceramide C (C24) [Golgi] + diglyceride (1-18:0, 2-16:1) [Golgi membrane]
   Genes: IPT1 [YDR072C]
   Evidence: PMID 18296751, 9368028

52. inositolphosphotransferase (PI (1-18:1, 2-16:1) MIPC-C (C24)), EC 2.-.-.-
   mannosylinositol phosphorylceramide C (C24) [Golgi] + 1-phosphatidyl-1D-myo-inositol (1-18:1, 2-16:1) [Golgi membrane] → inositol phosphomannosylinositol phosphoceramide C (C24) [Golgi] + diglyceride (1-18:1, 2-16:1) [Golgi membrane]
   Genes: IPT1 [YDR072C]
   Evidence: PMID 18296751, 9368028

53. inositolphosphotransferase (PI (1-16:0, 2-18:1) MIPC-C (C24)), EC 2.-.-.-
   mannosylinositol phosphorylceramide C (C24) [Golgi] + 1-phosphatidyl-1D-myo-inositol (1-16:0, 2-18:1) [Golgi membrane] → inositol phosphomannosylinositol phosphoceramide C (C24) [Golgi] + diglyceride (1-16:0, 2-18:1) [Golgi membrane]
   Genes: IPT1 [YDR072C]
   Evidence: PMID 18296751, 9368028

54. inositolphosphotransferase (PI (1-16:1, 2-18:1) MIPC-C (C24)), EC 2.-.-.-
   mannosylinositol phosphorylceramide C (C24) [Golgi] + 1-phosphatidyl-1D-myo-inositol (1-16:1, 2-18:1) [Golgi membrane] → inositol phosphomannosylinositol phosphoceramide C (C24) [Golgi] + diglyceride (1-16:1, 2-18:1) [Golgi membrane]
   Genes: IPT1 [YDR072C]
   Evidence: PMID 18296751, 9368028

55. inositolphosphotransferase (PI (1-18:0, 2-18:1) MIPC-C (C24)), EC 2.-.-.-
   mannosylinositol phosphorylceramide C (C24) [Golgi] + 1-phosphatidyl-1D-myo-inositol (1-18:0, 2-18:1) [Golgi membrane] → inositol phosphomannosylinositol phosphoceramide C (C24) [Golgi] + diglyceride (1-18:0, 2-18:1) [Golgi membrane]
   Genes: IPT1 [YDR072C]
   Evidence: PMID 18296751, 9368028

56. inositolphosphotransferase (PI (1-18:1, 2-18:1) MIPC-C (C24)), EC 2.-.-.-
   mannosylinositol phosphorylceramide C (C24) [Golgi] + 1-phosphatidyl-1D-myo-inositol (1-18:1, 2-18:1) [Golgi membrane] → inositol phosphomannosylinositol phosphoceramide C (C24) [Golgi] + diglyceride (1-18:1, 2-18:1) [Golgi membrane]
   Genes: IPT1 [YDR072C]
   Evidence: PMID 18296751, 9368028

57. inositolphosphotransferase (PI (1-16:0, 2-16:1) MIPC-C (C26)), EC 2.-.-.-
   mannosylinositol phosphorylceramide C (C26) [Golgi] + 1-phosphatidyl-1D-myo-inositol (1-16:0, 2-16:1) [Golgi membrane] → inositol phosphomannosylinositol phosphoceramide C (C26) [Golgi] + diglyceride (1-16:0, 2-16:1) [Golgi membrane]
   Genes: IPT1 [YDR072C]
   Evidence: PMID 18296751, 9368028

58. inositolphosphotransferase (PI (1-16:1, 2-16:1) MIPC-C (C26)), EC 2.-.-.-
   mannosylinositol phosphorylceramide C (C26) [Golgi] + 1-phosphatidyl-1D-myo-inositol (1-16:1, 2-16:1) [Golgi membrane] → inositol phosphomannosylinositol phosphoceramide C (C26) [Golgi] + diglyceride (1-16:1, 2-16:1) [Golgi membrane]
   Genes: IPT1 [YDR072C]
   Evidence: PMID 18296751, 9368028

59. inositolphosphotransferase (PI (1-18:0, 2-16:1) MIPC-C (C26)), EC 2.-.-.-
   mannosylinositol phosphorylceramide C (C26) [Golgi] + 1-phosphatidyl-1D-myo-inositol (1-18:0, 2-16:1) [Golgi membrane] → inositol phosphomannosylinositol phosphoceramide C (C26) [Golgi] + diglyceride (1-18:0, 2-16:1) [Golgi membrane]
   Genes: IPT1 [YDR072C]
   Evidence: PMID 18296751, 9368028

60. inositolphosphotransferase (PI (1-18:1, 2-16:1) MIPC-C (C26)), EC 2.-.-.-
   mannosylinositol phosphorylceramide C (C26) [Golgi] + 1-phosphatidyl-1D-myo-inositol (1-18:1, 2-16:1) [Golgi membrane] → inositol phosphomannosylinositol phosphoceramide C (C26) [Golgi] + diglyceride (1-18:1, 2-16:1) [Golgi membrane]
   Genes: IPT1 [YDR072C]
   Evidence: PMID 18296751, 9368028

61. inositolphosphotransferase (PI (1-16:0, 2-18:1) MIPC-C (C26)), EC 2.-.-.-
   mannosylinositol phosphorylceramide C (C26) [Golgi] + 1-phosphatidyl-1D-myo-inositol (1-16:0, 2-18:1) [Golgi membrane] → inositol phosphomannosylinositol phosphoceramide C (C26) [Golgi] + diglyceride (1-16:0, 2-18:1) [Golgi membrane]
   Genes: IPT1 [YDR072C]
   Evidence: PMID 18296751, 9368028

62. inositolphosphotransferase (PI (1-16:1, 2-18:1) MIPC-C (C26)), EC 2.-.-.-
   mannosylinositol phosphorylceramide C (C26) [Golgi] + 1-phosphatidyl-1D-myo-inositol (1-16:1, 2-18:1) [Golgi membrane] → inositol phosphomannosylinositol phosphoceramide C (C26) [Golgi] + diglyceride (1-16:1, 2-18:1) [Golgi membrane]
   Genes: IPT1 [YDR072C]
   Evidence: PMID 18296751, 9368028

63. inositolphosphotransferase (PI (1-18:0, 2-18:1) MIPC-C (C26)), EC 2.-.-.-
   mannosylinositol phosphorylceramide C (C26) [Golgi] + 1-phosphatidyl-1D-myo-inositol (1-18:0, 2-18:1) [Golgi membrane] → inositol phosphomannosylinositol phosphoceramide C (C26) [Golgi] + diglyceride (1-18:0, 2-18:1) [Golgi membrane]
   Genes: IPT1 [YDR072C]
   Evidence: PMID 18296751, 9368028

64. inositolphosphotransferase (PI (1-18:1, 2-18:1) MIPC-C (C26)), EC 2.-.-.-
   mannosylinositol phosphorylceramide C (C26) [Golgi] + 1-phosphatidyl-1D-myo-inositol (1-18:1, 2-18:1) [Golgi membrane] → inositol phosphomannosylinositol phosphoceramide C (C26) [Golgi] + diglyceride (1-18:1, 2-18:1) [Golgi membrane]
   Genes: IPT1 [YDR072C]
   Evidence: PMID 18296751, 9368028

65. inositolphosphotransferase (PI (1-16:0, 2-16:1) MIPC-D (C24)), EC 2.-.-.-
   mannosylinositol phosphorylceramide D (C24) [Golgi] + 1-phosphatidyl-1D-myo-inositol (1-16:0, 2-16:1) [Golgi membrane] → inositol phosphomannosylinositol phosphoceramide D (C24) [Golgi] + diglyceride (1-16:0, 2-16:1) [Golgi membrane]
   Genes: IPT1 [YDR072C]
   Evidence: PMID 18296751, 9368028

66. inositolphosphotransferase (PI (1-16:1, 2-16:1) MIPC-D (C24)), EC 2.-.-.-
   mannosylinositol phosphorylceramide D (C24) [Golgi] + 1-phosphatidyl-1D-myo-inositol (1-16:1, 2-16:1) [Golgi membrane] → inositol phosphomannosylinositol phosphoceramide D (C24) [Golgi] + diglyceride (1-16:1, 2-16:1) [Golgi membrane]
   Genes: IPT1 [YDR072C]
   Evidence: PMID 18296751, 9368028

67. inositolphosphotransferase (PI (1-18:0, 2-16:1) MIPC-D (C24)), EC 2.-.-.-
   mannosylinositol phosphorylceramide D (C24) [Golgi] + 1-phosphatidyl-1D-myo-inositol (1-18:0, 2-16:1) [Golgi membrane] → inositol phosphomannosylinositol phosphoceramide D (C24) [Golgi] + diglyceride (1-18:0, 2-16:1) [Golgi membrane]
   Genes: IPT1 [YDR072C]
   Evidence: PMID 18296751, 9368028

68. inositolphosphotransferase (PI (1-18:1, 2-16:1) MIPC-D (C24)), EC 2.-.-.-
   mannosylinositol phosphorylceramide D (C24) [Golgi] + 1-phosphatidyl-1D-myo-inositol (1-18:1, 2-16:1) [Golgi membrane] → inositol phosphomannosylinositol phosphoceramide D (C24) [Golgi] + diglyceride (1-18:1, 2-16:1) [Golgi membrane]
   Genes: IPT1 [YDR072C]
   Evidence: PMID 18296751, 9368028

69. inositolphosphotransferase (PI (1-16:0, 2-18:1) MIPC-D (C24)), EC 2.-.-.-
   mannosylinositol phosphorylceramide D (C24) [Golgi] + 1-phosphatidyl-1D-myo-inositol (1-16:0, 2-18:1) [Golgi membrane] → inositol phosphomannosylinositol phosphoceramide D (C24) [Golgi] + diglyceride (1-16:0, 2-18:1) [Golgi membrane]
   Genes: IPT1 [YDR072C]
   Evidence: PMID 18296751, 9368028

70. inositolphosphotransferase (PI (1-16:1, 2-18:1) MIPC-D (C24)), EC 2.-.-.-
   mannosylinositol phosphorylceramide D (C24) [Golgi] + 1-phosphatidyl-1D-myo-inositol (1-16:1, 2-18:1) [Golgi membrane] → inositol phosphomannosylinositol phosphoceramide D (C24) [Golgi] + diglyceride (1-16:1, 2-18:1) [Golgi membrane]
   Genes: IPT1 [YDR072C]
   Evidence: PMID 18296751, 9368028

71. inositolphosphotransferase (PI (1-18:0, 2-18:1) MIPC-D (C24)), EC 2.-.-.-
   mannosylinositol phosphorylceramide D (C24) [Golgi] + 1-phosphatidyl-1D-myo-inositol (1-18:0, 2-18:1) [Golgi membrane] → inositol phosphomannosylinositol phosphoceramide D (C24) [Golgi] + diglyceride (1-18:0, 2-18:1) [Golgi membrane]
   Genes: IPT1 [YDR072C]
   Evidence: PMID 18296751, 9368028

72. inositolphosphotransferase (PI (1-18:1, 2-18:1) MIPC-D (C24)), EC 2.-.-.-
   mannosylinositol phosphorylceramide D (C24) [Golgi] + 1-phosphatidyl-1D-myo-inositol (1-18:1, 2-18:1) [Golgi membrane] → inositol phosphomannosylinositol phosphoceramide D (C24) [Golgi] + diglyceride (1-18:1, 2-18:1) [Golgi membrane]
   Genes: IPT1 [YDR072C]
   Evidence: PMID 18296751, 9368028

73. inositolphosphotransferase (PI (1-16:0, 2-16:1) MIPC-D (C26)), EC 2.-.-.-
   mannosylinositol phosphorylceramide D (C26) [Golgi] + 1-phosphatidyl-1D-myo-inositol (1-16:0, 2-16:1) [Golgi membrane] → inositol phosphomannosylinositol phosphoceramide D (C26) [Golgi] + diglyceride (1-16:0, 2-16:1) [Golgi membrane]
   Genes: IPT1 [YDR072C]
   Evidence: PMID 18296751, 9368028

74. inositolphosphotransferase (PI (1-16:1, 2-16:1) MIPC-D (C26)), EC 2.-.-.-
   mannosylinositol phosphorylceramide D (C26) [Golgi] + 1-phosphatidyl-1D-myo-inositol (1-16:1, 2-16:1) [Golgi membrane] → inositol phosphomannosylinositol phosphoceramide D (C26) [Golgi] + diglyceride (1-16:1, 2-16:1) [Golgi membrane]
   Genes: IPT1 [YDR072C]
   Evidence: PMID 18296751, 9368028

75. inositolphosphotransferase (PI (1-18:0, 2-16:1) MIPC-D (C26)), EC 2.-.-.-
   mannosylinositol phosphorylceramide D (C26) [Golgi] + 1-phosphatidyl-1D-myo-inositol (1-18:0, 2-16:1) [Golgi membrane] → inositol phosphomannosylinositol phosphoceramide D (C26) [Golgi] + diglyceride (1-18:0, 2-16:1) [Golgi membrane]
   Genes: IPT1 [YDR072C]
   Evidence: PMID 18296751, 9368028

76. inositolphosphotransferase (PI (1-18:1, 2-16:1) MIPC-D (C26)), EC 2.-.-.-
   mannosylinositol phosphorylceramide D (C26) [Golgi] + 1-phosphatidyl-1D-myo-inositol (1-18:1, 2-16:1) [Golgi membrane] → inositol phosphomannosylinositol phosphoceramide D (C26) [Golgi] + diglyceride (1-18:1, 2-16:1) [Golgi membrane]
   Genes: IPT1 [YDR072C]
   Evidence: PMID 18296751, 9368028

Subsystem: Sphingoglycolipid metabolism